ModelinRefCondition_atocophe_c (bgoli/cbmpy-dev), a genome-scale metabolic model of an organism or community that the file does not name: subsystems with one or two reactions
The model file names no subsystems; reactions are grouped by the subsystem or pathway that their identifiers have in BiGG, VMH, KEGG or MetaCyc, so a group may be only a fragment of its pathway.

- ATP + Ammonium + UTP => ADP + 2 H+ + Phosphate + CTP in the cytosol. CTP synthase (NH3) (EC 6.3.4.2), no gene assigned.
Subsystem: Nucleotide Metabolism

- Undecaprenyl-diphospho-N-acetylmuramoyl-(N-acetylglucosamine)-L-ala-D-glu-meso-2,6-diaminopimeloyl-D-ala-D-ala => H+ + Peptidoglycan subunit of Synechocystis sp. PCC8603 + Undecaprenyl diphosphate in the cytosol. Peptidoglycan subunit synthesis Synechocystis sp. PCC6803, no gene assigned.
- Peptidoglycan subunit of Synechocystis sp. PCC8603 [cytosol] => Peptidoglycan subunit of Synechocystis sp. PCC8603 [periplasm]. Flypase, no gene assigned.
Subsystem: Peptidoglycan biosynthesis

- O2 + Pyridoxine <=> Hydrogen peroxide + Pyridoxal in the cytosol. pyridoxine oxidase (EC 1.1.3.12, 1.4.3.5), no gene assigned.
- O2 + Pyridoxine 5'-phosphate <=> Hydrogen peroxide + Pyridoxal 5'-phosphate in the cytosol. pyridoxine 5'-phosphate oxidase, no gene assigned.
Subsystem: Vitamin B6 metabolism

- H2O + NADP+ + Succinic semialdehyde <=> 2 H+ + NADPH + Succinate in the cytosol. succinate-semialdehyde dehydrogenase (NADP) reversible, no gene assigned.
- CO2 + H2O <=> H+ + Bicarbonate in the cytosol. HCO3 equilibration reaction (EC 4.2.1.1), no gene assigned.
Subsystem: Butanoate metabolism

- ATP + (R)-Glycerate => ADP + H+ + 3-Phospho-D-glycerate in the cytosol. glycerate kinase (EC 2.7.1.31), no gene assigned.
- H+ + 2 Glyoxylate => CO2 + 2-Hydroxy-3-oxopropanoate in the cytosol. glyoxalate carboligase (EC 4.1.1.47), no gene assigned.
Subsystem: Glyoxylate Metabolism

- H2O + S-Adenosyl-L-methionine + Precorrin 5 => H+ + Acetate + S-Adenosyl-L-homocysteine + Precorrin 6A in the cytosol. Precorrin 5 <=> Precorrin 6X (EC 2.1.1.152), no gene assigned.
- H+ + Precorrin 8 => Hydrogenobyrinate in the cytosol. precorrin-8X methylmutase (EC 5.4.99.61), no gene assigned.
Subsystem: Cofactor biosynthesis: Vitamin B12

- 2-Amino-4-hydroxy-6-(erythro-1,2,3-trihydroxypropyl)dihydropteridine triphosphate => Inorganic triphosphate + 6-Pyruvoyl-5,6,7,8-tetrahydropterin in the cytosol. 6-pyruvoyltetrahydropterin synthase (EC 4.2.3.12), no gene assigned.
Subsystem: Tetrahydrobiopterin

- 2 Hydrogen peroxide => O2 + 2 H2O in the cytosol. catalase (EC 1.11.1.21, 1.11.1.6), no gene assigned.
Subsystem: ROS Detoxification

- 5 H+ + 3 O2 + 3 NADPH + Protoheme => 3 H2O + 3 NADP+ + Biliverdin + Fe2+ + Carbon monoxide in the cytosol. Heme oxygenase 1 (EC 1.14.99.3), no gene assigned.
- H+ + NADPH + Biliverdin => NADP+ + Bilirubin in the cytosol. Nad(p)h biliverdin reductase (EC 1.3.1.24), no gene assigned.
Subsystem: Heme Degradation

- H+ + NADPH + Acetoacetyl-CoA => NADP+ + (R)-3-Hydroxybutyryl-CoA in the cytosol. acetoacetyl CoA reductase (EC 1.1.1.36), no gene assigned.
- (R)-3-Hydroxybutyryl-CoA + Growing PHB granule => CoA + PHB granule in the cytosol. PHB synthetasa, no gene assigned.
Subsystem: PHB byosynthesis

- ATP + Diphosphate <=> ADP + Inorganic triphosphate in the cytosol. polyphosphate kinase, no gene assigned.
Subsystem: Respiration

- O2 + D-Ribulose 1,5-bisphosphate => 2 H+ + 3-Phospho-D-glycerate + 2-Phosphoglycolate in the cytosol. Ribulose-bisphosphate carboxylase (EC 1.13.11, 4.1.1.39), no gene assigned.
Subsystem: Carbon fixation

- NAD+ + Dihydrolipoamide <=> H+ + NADH + Lipoamide in the cytosol. Pyruvate dehydrogenase (dihydrolipoamide dehydrogenase) reversible (EC 1.8.1, 1.8.1.4), no gene assigned.
Subsystem: TCA cycle

- NAD+ + H2O + L-Glutamate 5-semialdehyde => 2 H+ + NADH + L-Glutamate in the cytosol. puta3 (EC 1.2.1.88, 1.5.1.12), no gene assigned.
Subsystem: Amino Acid Metabolism

- 8 H+ + 6 Reduced ferredoxin + Sulfite => 3 H2O + 6 Oxidized ferredoxin + Hydrogen sulfide in the cytosol. ferredoxin-sulfite reductase (EC 1.8.7.1), no gene assigned.
Subsystem: Sulfur Cysteine and methionine metabolism

- ATP + dIDP <=> ADP + dITP in the cytosol. nucleoside-diphosphate kinase (ATP_dIDP) (EC 2.7.4.6), no gene assigned.
- ATP + H+ + Sulfate => Diphosphate + Adenosine 5'-phosphosulfate in the cytosol. sulfate adenylyltransferase (EC 2.7.7.4), no gene assigned.
Subsystem: Nucleotides

- 2 H2O + Cyanophycin (multi-Larginyl-poli [L--aspartic acid]) polimer (n+2) => L-Aspartate + L-Arginine + Cyanophycin (multi-Larginyl-poli [L--aspartic acid]) polimer (n) in the cytosol. Cyanophycinase, no gene assigned.
- 2 ATP + L-Aspartate + L-Arginine + Cyanophycin (multi-Larginyl-poli [L--aspartic acid]) polimer (n) => 2 ADP + 2 H+ + 2 Phosphate + Cyanophycin (multi-Larginyl-poli [L--aspartic acid]) polimer (n+2) in the cytosol. Cyanophycin sinthetase, no gene assigned.
Subsystem: cyanophycin metabolism

- FAD [cytosol] + Glycerol 3-phosphate [cytosol] => Dihydroxyacetone phosphate [cytosol] + FADH2 [extracellular space]. glycerol-3-phosphate dehydrogenase (FAD) (EC 1.1.5.3, 1.1.99.5), no gene assigned.
- CO2 + H2O + D-Ribulose 1,5-bisphosphate => 2 H+ + 2 3-Phospho-D-glycerate in the cytosol. ribulose-bisphosphate carboxylase (EC 4.1.1.39), no gene assigned.
Subsystem: Central Metabolism

- Squalene => Diploptene in the cytosol. squalene mutase (cyclizing) (EC 5.4.99.17), no gene assigned.
- H2O + Squalene => Diplopterol in the cytosol. squalene mutase (cyclizing) (EC 4.2.1.129), no gene assigned.
Subsystem: Steroid biosynthesis

- ATP + IDP <=> ADP + ITP in the cytosol. nucleoside-diphosphate kinase (ATP_IDP) (EC 2.7.4.6), no gene assigned.
- Diphosphate + 5-Amino-1-(5-Phospho-D-ribosyl)imidazole-4-carboxamide <=> 5-Phospho-alpha-D-ribose 1-diphosphate + C04051 in the cytosol. adenine phosphoribosyltransferase (EC 2.4.2.7), no gene assigned.
Subsystem: Purine metabolism

- H+ + NADPH + 2 Farnesyl diphosphate => NADP+ + 2 Diphosphate + Squalene in the cytosol. Squalene synthase (EC 2.5.1.21), no gene assigned.
Subsystem: Sterol Metabolism

- NAD+ + H2O + beta-Aminopropion aldehyde => 2 H+ + NADH + beta-Alanine in the cytosol. beta-Aminopropion aldehyde_NAD+ oxidoreductase, no gene assigned.
Subsystem: beta-Alanine metabolism

- 0.5 O2 + 2 H2O + Ammonium + Pyridoxal <=> 2 Hydrogen peroxide + Pyridoxamine in the cytosol. pyridoxal oxidase (EC 1.4.3.5), no gene assigned.
Subsystem: Pyridoxine Metabolism

- H+ + 5-Phospho-alpha-D-ribose 1-diphosphate + Nicotinamide => Diphosphate + NMN in the cytosol. NMN synthetase (EC 2.4.2.12), no gene assigned.
- ATP + H2O + L-Glutamine + Deamino-NAD+ => H+ + NAD+ + Diphosphate + L-Glutamate + AMP in the cytosol. NAD synthase (glutamine-hydrolysing) (EC 6.3.5.1), no gene assigned.
Subsystem: NAD Metabolism

- H+ + Phosphoenolpyruvate + IDP => Pyruvate + ITP in the cytosol. pyruvate kinase(5) (EC 2.7.1.40), no gene assigned.
- H+ + H2O + CTP => Ammonium + UTP in the cytosol. dCTP deaminase (EC 3.5.4.13), no gene assigned.
Subsystem: Pyrimidine metabolism

- H+ + NADPH <=> NADP+ + H2 in the cytosol. Bidirectional [NiFe] Hydrogenase (EC 1.12.1.3, 1.12.1.5), no gene assigned.
Subsystem: Hydrogen production

- H+ + Pyruvate + Lipoamide => CO2 + S-Acetyldihydrolipoamide in the cytosol. pyruvate dehydrogenase (lipoamide) (EC 1.2.4.1), no gene assigned.
- CoA + S-Acetyldihydrolipoamide <=> Acetyl-CoA + Dihydrolipoamide in the cytosol. pyruvate dehydrogenase (dihydrolipoamide) reversible (EC 2.3.1.12, 2.3.1.168), no gene assigned.
Subsystem: Gluconeogenesis

- ATP + L-Aspartate => ADP + 4-Phospho-L-aspartate in the cytosol. aspartate kinase, irreversible, no gene assigned.
- NAD+ + L-Homoserine <=> H+ + NADH + L-Aspartate 4-semialdehyde in the cytosol. homoserine dehydrogenase (NADH), no gene assigned.
Subsystem: Glycine, serine, alanine, and threonine metabolism

- Farnesyl diphosphate + 7 Isopentenyl diphosphate => 7 Diphosphate + all trans Decaprenyl diphosphate in the cytosol. decaprenyl synthase (EC 2.5.1.91), no gene assigned.
- Isopentenyl diphosphate + all trans Decaprenyl diphosphate => Diphosphate + Undecaprenyl diphosphate in the cytosol. undecaprenyl-diphosphate synthase, no gene assigned.
Subsystem: Polyprenyl Metabolism

- O2 + Phenylpyruvate => CO2 + 2-Hydroxyphenylacetate in the cytosol. Phenylpyruvate_oxygen oxidoreductase (hydroxylating,decarboxylating) (EC 1.13.11.27), no gene assigned.
Subsystem: Phenylalanine metabolism

- Bicarbonate [extracellular space] <=> Bicarbonate [periplasm]. Bicarbonate transport via diffusion (extracellular to periplasm), no gene assigned.
Subsystem: Transport, Outer Membrane

- D-Fructose 6-phosphate + UDPglucose => H+ + UDP + Sucrose 6-phosphate in the cytosol. sucrose phosphate synthase (EC 2.4.1.14), no gene assigned.
- H2O + Sucrose 6-phosphate => Phosphate + Sucrose in the cytosol. sucrose-phosphate phosphatase (EC 3.1.3.24), no gene assigned.
Subsystem: Glycogen and sucrose metabolism

- H+ + 3,4-Dihydroxymandelaldehyde + NADH <=> 3,4-Dihydroxyphenylethyleneglycol + NAD+ in the cytosol. 3,4-Dihydroxyphenylethyleneglycol_NAD+ oxidoreductase (EC 1.1.1.1), no gene assigned.
- 3-(4-Hydroxyphenyl)pyruvate + O2 => CO2 + Homogentisate in the cytosol. 4-Hydroxyphenylpyruvate_oxygen oxidoreductase (EC 1.13.11.27), no gene assigned.
Subsystem: Tyrosine metabolism

- Farnesyl diphosphate + Isopentenyl diphosphate => Diphosphate + Geranylgeranyl diphosphate in the cytosol. farnesyltranstransferase (EC 2.5.1.29), no gene assigned.
Subsystem: Cholesterol metabolism

- Oxidized ferredoxin + L-Cysteine + L-Tyrosine + 1-deoxy-D-xylulose => H+ + CO2 + H2O + Pyruvate + Ammonium + Reduced ferredoxin + 4-Hydroxy-benzyl alcohol + 4-Methyl-5-(2-hydroxyethyl)-thiazole in the cytosol. thiazole synthesis from xylulose, no gene assigned.
Subsystem: Thiamin Biosynthesis

- 2 H+ + 5-amino-1-(5-phospho-D-ribosyl)imidazole => Phosphate + 4-Amino-5-hydroxymethyl-2-methylpyrimidine + Glycolaldehyde in the cytosol. 4-amino-5-hydroxymethyl-2-methylpyrimidine synthetase, no gene assigned.
Subsystem: Thiamine metabolism

- ATP + L-Cysteine + D-4'-Phosphopantothenate => H+ + Diphosphate + AMP + N-((R)-4-Phosphopantothenoyl)-L-cysteine in the cytosol. 4'-Phosphopantothenate:L-cysteine ligase (EC 6.3.2, 6.3.2.5), no gene assigned.
Subsystem: CoA Biosynthesis

- Carbon monoxide [extracellular space] <=> Carbon monoxide [periplasm]. co transport via diffusion (extracellular to periplasm), no gene assigned.
Subsystem: Transport, extracellular

- H2O + L-Arginine => Urea + Ornithine in the cytosol. arginase (EC 3.5.3.1), no gene assigned.
Subsystem: Urea cycle/amino group metabolism

- ATP + D-Ribulose 5-phosphate => ADP + H+ + D-Ribulose 1,5-bisphosphate in the cytosol. phosphoribulokinase (EC 2.7.1.19), no gene assigned.
Subsystem: Calvin cycle/Pentose phosphate pathway

- Dihydroneopterin => Glycolaldehyde + 2-Amino-4-hydroxy-6-hydroxymethyl-7,8-dihydropteridine in the cytosol. dihydroneopterin aldolase, no gene assigned.
- 4-Aminobenzoate + 2-Amino-4-hydroxy-6-hydroxymethyl-7,8-dihydropteridine => H2O + Dihydropteroate in the cytosol. Dihydropteroate synthase, no gene assigned.
Subsystem: Folate biosynthesis

- ATP + H2O => ADP + Phosphate + H+ in the cytosol. Nucleoside-triphosphatase (ATP) (EC 3.6.1.15, 3.6.1.3, 3.6.1.5), no gene assigned.
Subsystem: Biomass and maintenance functions

- H+ + UTP + D-Glucose 1-phosphate <=> Diphosphate + UDPglucose in the cytosol. UTP-glucose-1-phosphate uridylyltransferase, no gene assigned.
- ATP + D-Galactose => ADP + H+ + alpha-D-Galactose 1-phosphate in the cytosol. galactokinase, no gene assigned.
Subsystem: Galactose metabolism

- CO2 + 5-amino-1-(5-phospho-D-ribosyl)imidazole <=> H+ + 5-amino-1-(5-phospho-D-ribosyl)imidazole-4-carboxylate in the cytosol. phosphoribosylaminoimidazole carboxylase (EC 4.1.1.21), no gene assigned.
Subsystem: IMP Biosynthesis

- ATP [cytosol] + H2O [cytosol] + Urea [periplasm] => ADP [cytosol] + H+ [cytosol] + Phosphate [cytosol] + Urea [cytosol]. Urea transport via ABC system (periplasm), no gene assigned.
Subsystem: Transport, ABC system

- H+ + L-Threonine O-3-phosphate => CO2 + D-1-Aminopropan-2-ol O-phosphate in the cytosol. threonine-phosphate decarboxylase, no gene assigned.
Subsystem: Vitamin B12 metabolism

- ATP + H+ + Pantetheine 4'-phosphate <=> Diphosphate + Dephospho-CoA in the cytosol. pantetheine-phosphate adenylyltransferase, no gene assigned.
Subsystem: COA SYNTHESIS

- NAD+ + H2O + Indole-3-acetaldehyde => 2 H+ + NADH + Indole-3-acetate in the cytosol. aldehyde dehydrogenase (indole-3-acetaldehyde, NAD) (EC 1.2.1.3), no gene assigned.
Subsystem: Tryptophan metabolism

- ATP + D-Alanyl-D-alanine + Reduced ferredoxin + UDP-N-acetylmuramoyl-L-alanyl-gamma-D-glutamyl-L-lysine => ADP + Phosphate + Oxidized ferredoxin + UDP-N-acetylmuramoyl-L-alanyl-gamma-D-glutamyl-L-lysyl-D-alanyl-D-alanine in the cytosol. UDP-N-acetylmuramoyl-L-alanyl-D-glutamyl-L-lysyl-D-alanyl-D-alanine synthetase (gamma-glutamate) (EC 6.3.2.10), no gene assigned.
Subsystem: Peptidoglycan Metabolism

- Hydrogen peroxide + 2 Reduced glutathione <=> 2 H2O + Oxidized glutathione in the cytosol. glutathione peridoxase, no gene assigned.
- H2O + Reduced glutathione => L-Glutamate + Cys-Gly in the cytosol. glutathione hydralase (periplasmic) (EC 3.4.19, 3.4.19.13), no gene assigned.
Subsystem: Glutathione metabolism

- NAD+ + 3-Phospho-D-glycerate => H+ + NADH + 3-Phosphohydroxypyruvate in the cytosol. phosphoglycerate dehydrogenase reversible (EC 1.1.1.95), no gene assigned.
- 5,6,7,8-Tetrahydrofolate + L-Serine <=> H2O + Glycine + 5,10-Methylenetetrahydrofolate in the cytosol. glycine hydroxymethyltransferase, reversible (EC 2.1.2.1), no gene assigned.
Subsystem: Glycine and Serine Metabolism

- ATP + H2O + Co2+ + Hydrogenobyrinate a,c diamide => ADP + 2 H+ + Phosphate + Cob(II)yrinate a,c diamide in the cytosol. cobaltochelatase (EC 6.6.1.2), no gene assigned.
Subsystem: Cofactor and Prosthetic Group Biosynthesis, Porphyrin and Chlorophyll Metabolism

- L-Glutamate 1-semialdehyde => 5-Amino-4-oxopentanoate in the cytosol. glutamate-1-semialdehyde aminotransferase, no gene assigned.
Subsystem: Heme synthesis

- D-Glucose 6-phosphate => 1D-myo-Inositol 1-phosphate in the cytosol. myo-Inositol-1-phosphate synthase (EC 5.5.1.4), no gene assigned.
Subsystem: Inositol phosphate metabolism

- 3 H+ + 3 NADPH + Geranylgeranyl diphosphate => 3 NADP+ + Phytyl diphosphate in the cytosol. geranylgeranyl diphosphate reductase (EC 1.3.1.83), no gene assigned.
Subsystem: Terpenoid Biosynthesis

- chorismate + Ammonium => H+ + Pyruvate + H2O + Anthranilate in the cytosol. Anthranilate synthase 2 (EC 4.1.3.27), no gene assigned.
Subsystem: Phenylalanine, tyrosine and tryptophan biosynthesis

- NAD+ + H2O + D-Glyceraldehyde <=> 2 H+ + NADH + (R)-Glycerate in the cytosol. D-Glyceraldehyde dehydrogenase (EC 1.2.1.3), no gene assigned.
Subsystem: Glycerolipid metabolism

- S-Adenosyl-L-methionine + Demethylphylloquinone => H+ + S-Adenosyl-L-homocysteine + Phylloquinone in the cytosol. demethylphylloquinone methyltransferase (EC 2.1.1.163), no gene assigned.
Subsystem: Phylloquinone biosynthesis

- L-Serine => Pyruvate + Ammonium in the cytosol. L-serine ammonia-lyase (EC 4.3.1.15, 4.3.1.17, 4.3.1.19), no gene assigned.
Subsystem: Glycine, serine and threonine metabolism

- Acetyl-CoA + L-Serine => CoA + O-Acetyl-L-serine in the cytosol. serine O-acetyltransferase, irreversible, no gene assigned.
Subsystem: Methionine and cysteine metabolism

- ATP + Glycine + 5-Phospho-beta-D-ribosylamine => ADP + H+ + Phosphate + N1-(5-Phospho-D-ribosyl)glycinamide in the cytosol. phosphoribosylglycinamide synthetase, no gene assigned.
- ATP + L-Aspartate + 5-amino-1-(5-phospho-D-ribosyl)imidazole-4-carboxylate <=> ADP + H+ + Phosphate + (S)-2-[5-Amino-1-(5-phospho-D-ribosyl)imidazole-4-carboxamido]succinate in the cytosol. phosphoribosylaminoimidazolesuccinocarboxamide synthase, no gene assigned.
Subsystem: Purine synthesis

- 2 H+ + H2O + Urea => CO2 + 2 Ammonium in the cytosol. urease (EC 3.5.1.5), no gene assigned.
Subsystem: UREA CYCLE

- H+ + Oxalate => CO2 + Formate in the cytosol. oxalate decarboxylase (EC 4.1.1.2), no gene assigned.
Subsystem: Photorespiration/Glyoxylate Degredation

- O2 [thylakoid lumen] <=> O2 [cytosol]. O2 transport (diffusion), lumen, no gene assigned.
- H2O [thylakoid lumen] <=> H2O [cytosol]. H2O transport via diffusion (tilacoid), no gene assigned.
Subsystem: Transport: Thylakoid Membrane

- H2O + UDP-N-acetyl-D-glucosamine <=> H+ + UDP + N-Acetyl-D-mannosamine in the cytosol. UDP-N-acetyl-D-glucosamine 2-epimerase (Hydrolysis) (EC 3.2.1.183, 5.1.3.14, 5.1.3.7), no gene assigned.
Subsystem: Aminosugar metabolism

- (S)-2-Acetolactate + H+ <=> CO2 + R-Acetoin in the cytosol. Acetolactate decarboxylase (EC 4.1.1.5), no gene assigned.
Subsystem: Carbohydrate Metabolism